D-fructuronate degradation in an organism or community that the file does not name
Subsystem of NM10 (wtscott31/megasphaera-mjr8396c-gem), a genome-scale metabolic model of an organism or community that the file does not name. It holds 7 reactions and 8 genes.

- NAD + D-Mannonate <-> H+ + NADH + D-Fructuronate in the cytosol. D-Mannonate:NAD+ 5-oxidoreductase (EC 1.1.1.57), encoded by APHY01000016_1_61.
- D-Mannonate -> H2O + 2-keto-3-deoxygluconate in the cytosol. D-mannonate hydro-lyase (EC 4.2.1.8), encoded by APHY01000016_1_60.
- ATP + 2-keto-3-deoxygluconate -> H+ + ADP + 2-Keto-3-deoxy-6-phosphogluconate in the cytosol. ATP:2-dehydro-3-deoxy-D-gluconate 6-phosphotransferase (EC 2.7.1.178, 2.7.1.45), encoded by APHY01000084_1_9 or APHY01000116_1_2 or APHY01000117_1_1.
- 2-Keto-3-deoxy-6-phosphogluconate <-> Pyruvate + Glyceraldehyde3-phosphate in the cytosol. 2-dehydro-3-deoxy-D-gluconate-6-phosphate D-glyceraldehyde-3-phosphate-lyase (EC 4.1.2.55, 4.1.2.14), no gene assigned.
- 2-Dehydro-3-deoxy-D-galactonate 6-phosphate <-> Pyruvate + Glyceraldehyde3-phosphate in the cytosol. 2-dehydro-3-deoxy-D-galactonate-6-phosphate D-glyceraldehyde-3-phosphate-lyase (pyruvate-forming) (EC 4.1.2.55, 4.1.2.14), no gene assigned.
- (2R)-2-hydroxy-4-oxopentanedioate <-> Pyruvate + Glyoxalate in the cytosol. D-4-Hydroxy-2-oxoglutarate glyoxylate-lyase (EC 4.1.1.112), encoded by APHY01000004_1_95 or APHY01000027_1_32 or APHY01000030_1_10.
- ATP + 2-keto-3-deoxygluconate -> H+ + ADP + 2-Dehydro-3-deoxy-D-galactonate 6-phosphate in the cytosol. ATP:2-dehydro-3-deoxy-D-gluconate 6-phosphotransferase (EC 2.7.1.178, 2.7.1.45), encoded by APHY01000084_1_9 or APHY01000116_1_2 or APHY01000117_1_1.